# Biosynthesis of amino acids - Chlamydia trachomatis RC-J/953
KEGG pathway cthj01230
Organism: Chlamydia trachomatis RC-J/953 (Prokaryotes > Bacteria > Chlamydiota > Chlamydia)
The steps and any description are KEGG's general ones. This genome's genes are matched to them by orthology.
Class: Pathway map

Shikimate pathway, phosphoenolpyruvate + erythrose-4P => chorismate (module M00022, complete in this genome)
(1) Phosphoenolpyruvate + D-Erythrose 4-phosphate => 2-Dehydro-3-deoxy-D-arabino-heptonate 7-phosphate. Phosphoenolpyruvate + D-Erythrose 4-phosphate + H2O <=> 2-Dehydro-3-deoxy-D-arabino-heptonate 7-phosphate + Orthophosphate (R01826, EC 2.5.1.54). Catalysed by 3-deoxy-7-phosphoheptulonate synthase: CTRC953_01980.
(2) 2-Dehydro-3-deoxy-D-arabino-heptonate 7-phosphate => 3-Dehydroquinate. 2-Dehydro-3-deoxy-D-arabino-heptonate 7-phosphate <=> 3-Dehydroquinate + Orthophosphate (R03083, EC 4.2.3.4). Catalysed by 3-dehydroquinate synthase: aroB (CTRC953_01915).
(3) 3-Dehydroquinate => 3-Dehydroshikimate. 3-Dehydroquinate <=> 3-Dehydroshikimate + H2O (R03084, EC 4.2.1.10). Catalysed by 3-dehydroquinate dehydratase / shikimate dehydrogenase: aroDE (CTRC953_01920).
(4) 3-Dehydroshikimate => Shikimate. Shikimate + NADP+ <=> 3-Dehydroshikimate + NADPH + H+ (R02413, EC 1.1.1.25). Catalysed by 3-dehydroquinate dehydratase / shikimate dehydrogenase: aroDE.
(5) Shikimate => Shikimate 3-phosphate. ATP + Shikimate <=> ADP + Shikimate 3-phosphate (R02412, EC 2.7.1.71). Catalysed by shikimate kinase: CTRC953_01905.
(6) Shikimate 3-phosphate => 5-O-(1-Carboxyvinyl)-3-phosphoshikimate. Phosphoenolpyruvate + Shikimate 3-phosphate <=> Orthophosphate + 5-O-(1-Carboxyvinyl)-3-phosphoshikimate (R03460, EC 2.5.1.19). Catalysed by 3-phosphoshikimate 1-carboxyvinyltransferase: CTRC953_01900.
(7) 5-O-(1-Carboxyvinyl)-3-phosphoshikimate => Chorismate. 5-O-(1-Carboxyvinyl)-3-phosphoshikimate <=> Chorismate + Orthophosphate (R01714, EC 4.2.3.5). Catalysed by chorismate synthase: CTRC953_01910.

Glycolysis, core module involving three-carbon compounds (module M00002, complete in this genome)
(1) Glycerone phosphate <=> D-Glyceraldehyde 3-phosphate. D-Glyceraldehyde 3-phosphate <=> Glycerone phosphate (R01015, EC 5.3.1.1). Catalysed by triosephosphate isomerase (TIM): tpiA (CTRC953_01685).
(2) D-Glyceraldehyde 3-phosphate <=> 3-Phospho-D-glyceroyl phosphate. D-Glyceraldehyde 3-phosphate + Orthophosphate + NAD+ <=> 3-Phospho-D-glyceroyl phosphate + NADH + H+ (R01061, EC 1.2.1.12). Catalysed by glyceraldehyde 3-phosphate dehydrogenase (phosphorylating): CTRC953_02660.
(3) 3-Phospho-D-glyceroyl phosphate <=> 3-Phospho-D-glycerate. ATP + 3-Phospho-D-glycerate <=> ADP + 3-Phospho-D-glyceroyl phosphate (R01512, EC 2.7.2.3). Catalysed by phosphoglycerate kinase: pgk (CTRC953_03655).
(4) 3-Phospho-D-glycerate <=> 2-Phospho-D-glycerate. 2-Phospho-D-glycerate <=> 3-Phospho-D-glycerate (R01518, EC 5.4.2.11). Catalysed by 2,3-bisphosphoglycerate-dependent phosphoglycerate mutase: CTRC953_03805.
(5) 2-Phospho-D-glycerate <=> Phosphoenolpyruvate. 2-Phospho-D-glycerate <=> Phosphoenolpyruvate + H2O (R00658, EC 4.2.1.11). Catalysed by enolase 1/2/3: eno (CTRC953_03080).
(6) Phosphoenolpyruvate => Pyruvate. ATP + Pyruvate <=> ADP + Phosphoenolpyruvate (R00200, EC 2.7.1.40). Catalysed by pyruvate kinase: CTRC953_01710.

Pentose phosphate pathway, non-oxidative phase, fructose-6P => ribose-5P (module M00007, complete in this genome)
(1) D-Fructose 6-phosphate + D-Glyceraldehyde 3-phosphate <=> D-Erythrose 4-phosphate + D-Xylulose 5-phosphate (R01067, EC 2.2.1.1). Catalysed by transketolase: CTRC953_03960.
(2) D-Erythrose 4-phosphate + D-Fructose 6-phosphate <=> Sedoheptulose 7-phosphate + D-Glyceraldehyde 3-phosphate. Sedoheptulose 7-phosphate + D-Glyceraldehyde 3-phosphate <=> D-Erythrose 4-phosphate + D-Fructose 6-phosphate (R08575, EC 2.2.1.2). Catalysed by transaldolase: CTRC953_01600.
(3) Sedoheptulose 7-phosphate + D-Glyceraldehyde 3-phosphate <=> D-Ribose 5-phosphate + D-Xylulose 5-phosphate (R01641, EC 2.2.1.1). Catalysed by transketolase: CTRC953_03960.
(4) D-Xylulose 5-phosphate <=> D-Ribulose 5-phosphate. D-Ribulose 5-phosphate <=> D-Xylulose 5-phosphate (R01529, EC 5.1.3.1). Catalysed by ribulose-phosphate 3-epimerase: CTRC953_00630.
(5) D-Ribulose 5-phosphate <=> D-Ribose 5-phosphate. D-Ribose 5-phosphate <=> D-Ribulose 5-phosphate (R01056, EC 5.3.1.6). Catalysed by ribose 5-phosphate isomerase A: CTRC953_01095.

Lysine biosynthesis, DAP aminotransferase pathway, aspartate => lysine (module M00527, partly present)
(1) L-Aspartate => 4-Phospho-L-aspartate. ATP + L-Aspartate <=> ADP + 4-Phospho-L-aspartate (R00480, EC 2.7.2.4). Catalysed by aspartate kinase: CTRC953_01880.
(2) 4-Phospho-L-aspartate => L-Aspartate 4-semialdehyde. L-Aspartate 4-semialdehyde + Orthophosphate + NADP+ <=> 4-Phospho-L-aspartate + NADPH + H+ (R02291, EC 1.2.1.11). Catalysed by aspartate-semialdehyde dehydrogenase: CTRC953_01885.
(3) L-Aspartate 4-semialdehyde => (2S,4S)-4-Hydroxy-2,3,4,5-tetrahydrodipicolinate. L-Aspartate 4-semialdehyde + Pyruvate <=> (2S,4S)-4-Hydroxy-2,3,4,5-tetrahydrodipicolinate + H2O (R10147, EC 4.3.3.7). Catalysed by 4-hydroxy-tetrahydrodipicolinate synthase: CTRC953_01875.
(4) (2S,4S)-4-Hydroxy-2,3,4,5-tetrahydrodipicolinate => 2,3,4,5-Tetrahydrodipicolinate. 2,3,4,5-Tetrahydrodipicolinate + NAD+ + H2O <=> (2S,4S)-4-Hydroxy-2,3,4,5-tetrahydrodipicolinate + NADH + H+ (R04198, EC 1.17.1.8). Catalysed by 4-hydroxy-tetrahydrodipicolinate reductase: CTRC953_01890. Alternatively: 2,3,4,5-Tetrahydrodipicolinate + NADP+ + H2O <=> (2S,4S)-4-Hydroxy-2,3,4,5-tetrahydrodipicolinate + NADPH + H+ (R04199, EC 1.17.1.8). Catalysed by 4-hydroxy-tetrahydrodipicolinate reductase: CTRC953_01890.
(5) 2,3,4,5-Tetrahydrodipicolinate => LL-2,6-Diaminoheptanedioate. LL-2,6-Diaminoheptanedioate + 2-Oxoglutarate <=> 2,3,4,5-Tetrahydrodipicolinate + L-Glutamate + H2O (R07613, EC 2.6.1.83). Catalysed by LL-diaminopimelate aminotransferase: CTRC953_02025.
(6) LL-2,6-Diaminoheptanedioate <=> meso-2,6-Diaminoheptanedioate (R02735, EC 5.1.1.7). Catalysed by diaminopimelate epimerase: dapF (CTRC953_02235).
(7) meso-2,6-Diaminoheptanedioate => L-Lysine. Reaction R00451. No gene is listed for this step.

Further reactions
- Indoleglycerol phosphate => L-Tryptophan. L-Serine + Indoleglycerol phosphate <=> L-Tryptophan + D-Glyceraldehyde 3-phosphate + H2O (R02722, EC 4.2.1.20). Catalysed by tryptophan synthase alpha chain: CTRC953_00885; tryptophan synthase beta chain: CTRC953_00880.
- D-Fructose 6-phosphate <=> D-Fructose 1,6-bisphosphate. ATP + D-Fructose 6-phosphate <=> ADP + D-Fructose 1,6-bisphosphate (R00756, EC 2.7.1.11). Catalysed by 6-phosphofructokinase 1: CTRC953_01055.
- D-Fructose 1,6-bisphosphate <=> D-Glyceraldehyde 3-phosphate. D-Fructose 1,6-bisphosphate <=> Glycerone phosphate + D-Glyceraldehyde 3-phosphate (R01068, EC 4.1.2.13). Catalysed by fructose-bisphosphate aldolase, class I: CTRC953_01105.
- Phenylpyruvate => L-Phenylalanine. L-Phenylalanine + 2-Oxoglutarate <=> Phenylpyruvate + L-Glutamate (R00694, EC 2.6.1.1). Catalysed by aspartate aminotransferase: CTRC953_03350.
- 3-(4-Hydroxyphenyl)pyruvate => L-Tyrosine. L-Tyrosine + 2-Oxoglutarate <=> 3-(4-Hydroxyphenyl)pyruvate + L-Glutamate (R00734, EC 2.6.1.1). Catalysed by aspartate aminotransferase: CTRC953_03350.
- L-Aspartate <=> Oxaloacetate. L-Aspartate + 2-Oxoglutarate <=> Oxaloacetate + L-Glutamate (R00355, EC 2.6.1.1). Catalysed by aspartate aminotransferase: CTRC953_03350.
- Glycine <=> L-Serine. 5,10-Methylenetetrahydrofolate + Glycine + H2O <=> Tetrahydrofolate + L-Serine (R00945, EC 2.1.2.1). Catalysed by glycine hydroxymethyltransferase: CTRC953_02245.

Modules complete in this genome
- Shikimate pathway, phosphoenolpyruvate + erythrose-4P => chorismate (M00022)
- Glycolysis, core module involving three-carbon compounds (M00002)
- Pentose phosphate pathway, non-oxidative phase, fructose-6P => ribose-5P (M00007)
